One subsystem of AGORA2 Escherichia coli MP020940 1, a genome-scale metabolic model of Escherichia coli MP020940 1, version 2.01: 3 reactions and 1 gene.

reaction | equation | compartment | EC | gene rule | PMID
3-fluorocyclohexadiene-cis,cis-1,2-diol-1-carboxylate:NAD+oxidoreductase (decarboxylating) | 3-Fluorocyclohexadiene-cis,cis-1,2-diol-1-carboxylate + NAD+ → 3-Fluorocatechol + CO2 + NADH | cytosol | - | WP_000347652.1 | -
4-fluorocyclohexadiene-cis,cis-1,2-diol-1-carboxylate:NAD+oxidoreductase (decarboxylating) | 4-Fluorocyclohexadiene-cis,cis-1,2-diol-1-carboxylate + NAD+ ⇌ 4-Fluorocatechol + CO2 + NADH | cytosol | - | WP_000347652.1 | -
5-Fluorocyclohexadiene-cis,cis-1,2-diol-1-carboxylate:NAD+oxidoreductase (decarboxylating) | 5-Fluorocyclohexadiene-cis,cis-1,2-diol-1-carboxylate + NAD+ ⇌ 4-Fluorocatechol + CO2 + NADH | cytosol | - | WP_000347652.1 | -

Subsystem: Fluorobenzoate degradation